Pathway: Glycine, serine and threonine metabolism - Mycobacterium tuberculosis F11
KEGG pathway mtf00260
Organism: Mycobacterium tuberculosis F11 (Prokaryotes > Bacteria > Actinomycetota > Mycobacterium)
The steps and any description are KEGG's general ones. This genome's genes are matched to them by orthology.
Class: Metabolism > Amino acid metabolism

Threonine biosynthesis, aspartate => homoserine => threonine (module M00018, complete in this genome):
(1) L-Aspartate => 4-Phospho-L-aspartate. ATP + L-Aspartate <=> ADP + 4-Phospho-L-aspartate (R00480, EC 2.7.2.4). Catalysed by aspartate kinase: TBFG_13741.
(2) 4-Phospho-L-aspartate => L-Aspartate 4-semialdehyde. L-Aspartate 4-semialdehyde + Orthophosphate + NADP+ <=> 4-Phospho-L-aspartate + NADPH + H+ (R02291, EC 1.2.1.11). Catalysed by aspartate-semialdehyde dehydrogenase: TBFG_13740.
(3) L-Aspartate 4-semialdehyde <=> L-Homoserine. L-Homoserine + NAD+ <=> L-Aspartate 4-semialdehyde + NADH + H+ (R01773, EC 1.1.1.3). Catalysed by homoserine dehydrogenase: TBFG_11321. Alternatively: L-Homoserine + NADP+ <=> L-Aspartate 4-semialdehyde + NADPH + H+ (R01775, EC 1.1.1.3). Catalysed by homoserine dehydrogenase: TBFG_11321.
(4) L-Homoserine => O-Phospho-L-homoserine. ATP + L-Homoserine <=> ADP + O-Phospho-L-homoserine (R01771, EC 2.7.1.39). Catalysed by homoserine kinase: TBFG_11323.
(5) O-Phospho-L-homoserine => L-Threonine. O-Phospho-L-homoserine + H2O <=> L-Threonine + Orthophosphate (R01466, EC 4.2.3.1). Catalysed by threonine synthase: TBFG_11322.

Serine biosynthesis, glycerate-3P => serine (module M00020, complete in this genome):
(1) 3-Phospho-D-glycerate <=> 3-Phosphonooxypyruvate. 3-Phospho-D-glycerate + NAD+ <=> 3-Phosphonooxypyruvate + NADH + H+ (R01513, EC 1.1.1.95). Catalysed by D-3-phosphoglycerate dehydrogenase / 2-oxoglutarate reductase: TBFG_10742, TBFG_13011.
(2) 3-Phosphonooxypyruvate <=> O-Phospho-L-serine. O-Phospho-L-serine + 2-Oxoglutarate <=> 3-Phosphonooxypyruvate + L-Glutamate (R04173, EC 2.6.1.52). Catalysed by phosphoserine aminotransferase: TBFG_10901.
(3) O-Phospho-L-serine => L-Serine. O-Phospho-L-serine + H2O <=> L-Serine + Orthophosphate (R00582, EC 3.1.3.3). Catalysed by phosphoserine phosphatase: TBFG_13058.

Glycine cleavage system (module M00621, complete in this genome):
(1) Glycine + Lipoylprotein <=> [Protein]-S8-aminomethyldihydrolipoyllysine + CO2 (R03425, EC 1.4.4.2). Catalysed by glycine cleavage system P protein (glycine dehydrogenase): TBFG_11861.
(2) [Protein]-S8-aminomethyldihydrolipoyllysine + Tetrahydrofolate <=> Dihydrolipoylprotein + 5,10-Methylenetetrahydrofolate + Ammonia (R04125, EC 2.1.2.10). Catalysed by glycine cleavage system T protein (aminomethyltransferase): TBFG_12239.
(3) Dihydrolipoylprotein => Lipoylprotein. Dihydrolipoylprotein + NAD+ <=> Lipoylprotein + NADH + H+ (R03815, EC 1.8.1.4). Catalysed by dihydrolipoyl dehydrogenase: TBFG_10469.
(4) From the substrate of step 2: Glycine + Tetrahydrofolate => Ammonia + 5,10-Methylenetetrahydrofolate. Glycine + Tetrahydrofolate + NAD+ <=> 5,10-Methylenetetrahydrofolate + Ammonia + CO2 + NADH + H+ (R01221, EC 1.4.1.27). Catalysed by glycine cleavage system P protein (glycine dehydrogenase): TBFG_11861; dihydrolipoyl dehydrogenase: TBFG_10469; glycine cleavage system T protein (aminomethyltransferase): TBFG_12239; glycine cleavage system H protein: TBFG_11856.

Further reactions:
- Glycine <=> L-Serine. 5,10-Methylenetetrahydrofolate + Glycine + H2O <=> Tetrahydrofolate + L-Serine (R00945, EC 2.1.2.1). Catalysed by glycine hydroxymethyltransferase: TBFG_10070, TBFG_11114.
- L-Serine => Pyruvate. L-Serine <=> Pyruvate + Ammonia (R00220, EC 4.3.1.17, 4.3.1.19). Catalysed by L-serine dehydratase: TBFG_10069; threonine dehydratase: TBFG_11591.
- L-Serine + L-Homocysteine => L-Cystathionine. L-Serine + L-Homocysteine <=> L-Cystathionine + H2O (R01290, EC 4.2.1.22). Catalysed by cystathionine beta-synthase: TBFG_11095.
- Glycine => Glyoxylate. Glycine + H2O + Oxygen <=> Glyoxylate + Ammonia + Hydrogen peroxide (R00366, EC 1.4.3.3). Catalysed by D-amino-acid oxidase: TBFG_11934.
- Aminoacetone => Methylglyoxal. Aminoacetone + H2O + Oxygen <=> Methylglyoxal + Ammonia + Hydrogen peroxide (R02529, EC 1.4.3.4). Catalysed by monoamine oxidase: TBFG_13191.
- L-Threonine => 2-Oxobutanoate. L-Threonine <=> 2-Oxobutanoate + Ammonia (R00996, EC 4.3.1.19). Catalysed by threonine dehydratase: TBFG_11591.
- L-Serine => L-Cysteine. L-Serine + Hydrogen sulfide <=> L-Cysteine + H2O (R00891, EC 4.2.1.22). Catalysed by cystathionine beta-synthase: TBFG_11095.
- L-Serine => Phosphatidylserine. CDP-diacylglycerol + L-Serine <=> CMP + Phosphatidylserine (R01800, EC 2.7.8.8). Catalysed by CDP-diacylglycerol---serine O-phosphatidyltransferase: TBFG_10441.
- L-Serine => L-Tryptophan. L-Serine + Indoleglycerol phosphate <=> L-Tryptophan + D-Glyceraldehyde 3-phosphate + H2O (R02722, EC 4.2.1.20). Catalysed by tryptophan synthase alpha chain: TBFG_11629; tryptophan synthase beta chain: TBFG_11628.
- D-Glycerate => 2-Phospho-D-glycerate. D-Glycerate + ATP <=> 2-Phospho-D-glycerate + ADP (R08572, EC 2.7.1.165). Catalysed by glycerate 2-kinase: TBFG_12233.
- 2-Phospho-D-glycerate <=> 3-Phospho-D-glycerate (R01518, EC 5.4.2.11). Catalysed by 2,3-bisphosphoglycerate-dependent phosphoglycerate mutase: TBFG_10497.

Modules complete in this genome:
- Serine biosynthesis, glycerate-3P => serine (M00020)
- Threonine biosynthesis, aspartate => homoserine => threonine (M00018)
- Glycine cleavage system (M00621)
